AGORA 1.03 Streptococcus agalactiae A909: Histidine metabolism
Organism: Streptococcus agalactiae A909
11 reactions and 2 genes.

1. ATP phosphoribosyltransferase, EC 2.4.2.17
   ATP + 5-Phospho-alpha-D-ribose 1-diphosphate → Diphosphate + 1-(5-Phosphoribosyl)-ATP  (cytosol)

2. phosphoribosyl-ATP pyrophosphatase, EC 3.6.1.31
   H2O + 1-(5-Phosphoribosyl)-ATP → H+ + Diphosphate + 1-(5-Phosphoribosyl)-AMP  (cytosol)

3. phosphoribosyl-AMP cyclohydrolase, EC 3.5.4.19
   H2O + 1-(5-Phosphoribosyl)-AMP → 1-(5-Phosphoribosyl)-5-[(5-phosphoribosylamino)methylideneamino]imidazole-4-carboxamide  (cytosol)

4. 1-(5-phosphoribosyl)-5-[(5-phosphoribosylamino)methylideneamino)imidazole-4-carboxamide isomerase, EC 5.3.1.16
   1-(5-Phosphoribosyl)-5-[(5-phosphoribosylamino)methylideneamino]imidazole-4-carboxamide ⇌ 5-[(5-phospho-1-deoxyribulos-1-ylamino)methylideneamino]-1-(5-phosphoribosyl)imidazole-4-carboxamide  (cytosol)

5. Imidazole-glycerol-3-phosphate synthase, EC 2.4.2.-, 4.1.3.-, 4.3.2.
   L-glutamine + 5-[(5-phospho-1-deoxyribulos-1-ylamino)methylideneamino]-1-(5-phosphoribosyl)imidazole-4-carboxamide → 5-Amino-1-(5-Phospho-D-ribosyl)imidazole-4-carboxamide + D-erythro-1-(Imidazol-4-yl)glycerol 3-phosphate + L-glutamate(1-) + H+  (cytosol)

6. imidazoleglycerol-phosphate dehydratase, EC 4.2.1.19
   D-erythro-1-(Imidazol-4-yl)glycerol 3-phosphate → H2O + 3-(Imidazol-4-yl)-2-oxopropyl phosphate  (cytosol)

7. Histidinol-phosphate aminotransferase (EC 2.6.1.9)
   2-Oxoglutarate + L-Histidinol phosphate ⇌ L-glutamate(1-) + 3-(Imidazol-4-yl)-2-oxopropyl phosphate  (cytosol)

8. formimidoylglutamase, EC 3.5.3.8
   N-Formimidoyl-L-glutamate + H2O + H+ → Formamide + L-glutamate(1-)  (cytosol)
   Genes: g.352.peg.1157

9. histidinol-phosphatase, EC 3.1.3.15
   H2O + L-Histidinol phosphate → L-Histidinol + phosphate  (cytosol)

10. histidinol dehydrogenase, EC 1.1.1.23
   H2O + L-Histidinol + 2 NAD+ → 3 H+ + L-histidine + 2 NADH  (cytosol)

11. Histidine Decarboxylase, EC 4.1.1.22, 4.1.1.28
   H+ + L-histidine → CO2 + histamium  (cytosol)
   Genes: g.352.peg.1754